One subsystem of L_lactis_NZ9000 (DriesClose/Validation-PaRMMoSaHN), a genome-scale metabolic model of an organism or community that the file does not name: 8 reactions and 2 genes.

1. acetyl-CoA:oxaloacetate C-acetyltransferase (thioester-hydrolysing), EC 2.3.3.3, 2.3.3.16, 2.3.3.1, 4.1.3.7
   H2O + Acetyl-CoA + Oxaloacetate → H+ + CoA + Citrate  (cytosol)
   Genes: KDHFCO_03375

2. citrate hydroxymutase, EC 4.2.1.3, 4.2.1.4
   Citrate ⇌ Isocitrate  (cytosol)
   Genes: KDHFCO_03380

3. isocitrate hydro-lyase (cis-aconitate-forming), EC 4.2.1.3, 4.2.1.4
   Isocitrate ⇌ H2O + cis-Aconitate  (cytosol)
   Genes: KDHFCO_03380

4. citrate hydro-lyase (cis-aconitate-forming), EC 4.2.1.3, 4.2.1.4
   Citrate ⇌ H2O + cis-Aconitate  (cytosol)
   Genes: KDHFCO_03380

5. isocitrate hydro-lyase (cis-aconitate-forming), EC 4.2.1.3, 4.2.1.4
   D-threo-Isocitric acid ⇌ H2O + cis-Aconitate  (cytosol)
   Genes: KDHFCO_03380

6. isocitrate hydro-lyase (cis-aconitate-forming), EC 4.2.1.3, 4.2.1.4
   D-erythro-Isocitric acid ⇌ H2O + cis-Aconitate  (cytosol)
   Genes: KDHFCO_03380

7. citrate hydroxymutase, EC 4.2.1.3, 4.2.1.4
   Citrate ⇌ D-threo-Isocitric acid  (cytosol)
   Genes: KDHFCO_03380

8. citrate hydroxymutase, EC 4.2.1.3, 4.2.1.4
   Citrate ⇌ D-erythro-Isocitric acid  (cytosol)
   Genes: KDHFCO_03380

Subsystem: glyoxylate cycle